Gut microbiome atlas model msp_0538: Phenylalanine metabolism
Organism: Phascolarctobacterium succinatutens (metagenomic species pangenome msp_0538)
7 reactions.
The model file names no subsystems; reactions are grouped by the subsystem or pathway that their identifiers have in BiGG, VMH, KEGG or MetaCyc, so a group may be only a fragment of its pathway.

reaction | equation | compartment | EC | gene rule | PMID
rxn00171: acetaldehyde:NAD+ oxidoreductase (CoA-acetylating) | NAD + CoA + Acetaldehyde => NADH + Acetyl-CoA + H+ | cytosol | 1.2.1.10 | - | -
rxn00493: L-Phenylalanine:2-oxoglutarate aminotransferase | 2-Oxoglutarate + L-Phenylalanine <=> L-Glutamate + Phenylpyruvate | cytosol | 2.6.1.1, 2.6.1.1, 2.6.1.9, 2.6.1.5, 2.6.1.57, 2.6.1.58, 2.6.1.9 | - | -
rxn01156: D-Phenylalanine:2-oxoglutarate aminotransferase | 2-Oxoglutarate + D-Phenylalanine <=> Phenylpyruvate + D-Glutamate | cytosol | 2.6.1.21 | - | -
rxn01843: 2-phenylacetamide amidohydrolase | H2O + H+ + 2-Phenylacetamide <=> NH3 + PACT | cytosol | 3.5.1.4 | - | -
rxn01842: Phenylacetate:CoA ligase | ATP + CoA + PACT => PPi + AMP + Phenylacetyl-CoA | cytosol | 6.2.1.30 | - | -
rxn04597: 3-phenylpropanoate,NADH:oxygen oxidoreductase (2,3-hydroxylating) | NADH + O2 + H+ + Phenylpropanoate => NAD + cis-3-(3-carboxyethyl)-3,5-cyclohexadiene-1,2-diol | cytosol | 1.14.12.19, 1.14.12.- | - | -
rxn04598: trans-Cinnamate,NADH:oxygen oxidoreductase (2,3-hydroxylating) | NADH + O2 + H+ + (E)-Cinnamate => NAD + cis-3-(3-Carboxyethenyl)-3,5-cyclohexadiene-1,2-diol | cytosol | 1.14.12.19, 1.14.12.- | - | -